A KEGG organism pathway
Organism: Anaplasma ovis (Prokaryotes > Bacteria > Alphaproteobacteria > Anaplasma)
The steps and any description are KEGG's general ones. This genome's genes are matched to them by orthology.

## Reaction sequence 1
1) Acetyl-CoA + Oxaloacetate <=> Citrate. Citrate + CoA <=> Acetyl-CoA + H2O + Oxaloacetate (R00351, EC 2.3.3.1). Catalysed by citrate synthase: AOV_05120.
2) Citrate => Isocitrate. Citrate <=> cis-Aconitate + H2O (R01325, EC 4.2.1.3). Catalysed by aconitate hydratase A / 2-methylisocitrate dehydratase: acnA (AOV_03810). Then: Isocitrate <=> cis-Aconitate + H2O (R01900, EC 4.2.1.3). Catalysed by aconitate hydratase A / 2-methylisocitrate dehydratase: acnA. Alternatively: Citrate <=> Isocitrate (R01324, EC 4.2.1.3). Catalysed by aconitate hydratase A / 2-methylisocitrate dehydratase: acnA.
3) Isocitrate => 2-Oxoglutarate. Isocitrate + NADP+ <=> Oxalosuccinate + NADPH + H+ (R01899, EC 1.1.1.42). Catalysed by isocitrate dehydrogenase: icd (AOV_04255). Then: Oxalosuccinate <=> 2-Oxoglutarate + CO2 (R00268, EC 1.1.1.42). Catalysed by isocitrate dehydrogenase: icd. Alternatively: Isocitrate + NADP+ <=> 2-Oxoglutarate + CO2 + NADPH + H+ (R00267, EC 1.1.1.42). Catalysed by isocitrate dehydrogenase: icd.
4) 2-Oxoglutarate + Enzyme N6-(lipoyl)lysine => [Dihydrolipoyllysine-residue succinyltransferase] S-succinyldihydrolipoyllysine. 2-Oxoglutarate + Thiamin diphosphate <=> 3-Carboxy-1-hydroxypropyl-ThPP + CO2 (R00621, EC 1.2.4.2). Catalysed by 2-oxoglutarate dehydrogenase E1 component: sucA (AOV_01330). Then: 3-Carboxy-1-hydroxypropyl-ThPP + Enzyme N6-(lipoyl)lysine <=> [Dihydrolipoyllysine-residue succinyltransferase] S-succinyldihydrolipoyllysine + Thiamin diphosphate (R03316, EC 1.2.4.2). Catalysed by 2-oxoglutarate dehydrogenase E1 component: sucA. Alternatively: 2-Oxoglutarate + Enzyme N6-(lipoyl)lysine <=> [Dihydrolipoyllysine-residue succinyltransferase] S-succinyldihydrolipoyllysine + CO2 (R01700, EC 1.2.4.2). Catalysed by 2-oxoglutarate dehydrogenase E1 component: sucA.
5) [Dihydrolipoyllysine-residue succinyltransferase] S-succinyldihydrolipoyllysine => Succinyl-CoA + Enzyme N6-(dihydrolipoyl)lysine. Succinyl-CoA + Enzyme N6-(dihydrolipoyl)lysine <=> CoA + [Dihydrolipoyllysine-residue succinyltransferase] S-succinyldihydrolipoyllysine (R02570, EC 2.3.1.61). Catalysed by 2-oxoglutarate dehydrogenase E2 component (dihydrolipoamide succinyltransferase): AOV_04070.
6) Enzyme N6-(dihydrolipoyl)lysine => Enzyme N6-(lipoyl)lysine. Enzyme N6-(dihydrolipoyl)lysine + NAD+ <=> Enzyme N6-(lipoyl)lysine + NADH + H+ (R07618, EC 1.8.1.4). Catalysed by dihydrolipoyl dehydrogenase: gor (AOV_00610), AOV_02845.
7) Succinyl-CoA <=> Succinate. ATP + Succinate + CoA <=> ADP + Orthophosphate + Succinyl-CoA (R00405, EC 6.2.1.5). Catalysed by succinyl-CoA synthetase alpha subunit: sucD (AOV_00660); succinyl-CoA synthetase beta subunit: AOV_00665.
8) Succinate <=> Fumarate. Quinone + Succinate <=> Hydroquinone + Fumarate (R02164, EC 1.3.5.1). Catalysed by succinate dehydrogenase flavoprotein subunit: sdhA (AOV_00445); succinate dehydrogenase iron-sulfur subunit: AOV_00450; succinate dehydrogenase cytochrome b subunit: AOV_00900; succinate dehydrogenase membrane anchor subunit: AOV_00905.
9) Fumarate <=> (S)-Malate. (S)-Malate <=> Fumarate + H2O (R01082, EC 4.2.1.2). Catalysed by fumarate hydratase, class II: fumC (AOV_03460).
10) (S)-Malate <=> Oxaloacetate. (S)-Malate + NAD+ <=> Oxaloacetate + NADH + H+ (R00342, EC 1.1.1.37). Catalysed by malate dehydrogenase: AOV_01965.

## Reaction sequence 2
1) D-Fructose 6-phosphate + D-Glyceraldehyde 3-phosphate <=> D-Erythrose 4-phosphate + D-Xylulose 5-phosphate (R01067, EC 2.2.1.1). Catalysed by transketolase: tktA (AOV_03065).
2) D-Erythrose 4-phosphate + D-Fructose 6-phosphate <=> Sedoheptulose 7-phosphate + D-Glyceraldehyde 3-phosphate. Sedoheptulose 7-phosphate + D-Glyceraldehyde 3-phosphate <=> D-Erythrose 4-phosphate + D-Fructose 6-phosphate (R08575, EC 2.2.1.2). Catalysed by transaldolase: AOV_02370.
3) Sedoheptulose 7-phosphate + D-Glyceraldehyde 3-phosphate <=> D-Ribose 5-phosphate + D-Xylulose 5-phosphate (R01641, EC 2.2.1.1). Catalysed by transketolase: tktA.
4) D-Xylulose 5-phosphate <=> D-Ribulose 5-phosphate. D-Ribulose 5-phosphate <=> D-Xylulose 5-phosphate (R01529, EC 5.1.3.1). Catalysed by ribulose-phosphate 3-epimerase: rpe (AOV_05025).
5) D-Ribulose 5-phosphate <=> D-Ribose 5-phosphate. D-Ribose 5-phosphate <=> D-Ribulose 5-phosphate (R01056, EC 5.3.1.6). Catalysed by ribose 5-phosphate isomerase B: AOV_01985.

## Reaction sequence 3
1) (S)-Malate <=> Pyruvate + CO2. (S)-Malate + NADP+ <=> Pyruvate + CO2 + NADPH + H+ (R00216, EC 1.1.1.40). Catalysed by malate dehydrogenase (oxaloacetate-decarboxylating)(NADP+): maeB (AOV_04325).
2) Pyruvate => Phosphoenolpyruvate. ATP + Pyruvate + Orthophosphate <=> AMP + Phosphoenolpyruvate + Diphosphate (R00206, EC 2.7.9.1). Catalysed by pyruvate, orthophosphate dikinase: AOV_00535.

## Reaction sequence 4 (genes listed for only part of it)
1) CO2 + D-Ribulose 1,5-bisphosphate => 3-Phospho-D-glycerate. Reaction R00024. No gene is listed for this step.
2) 3-Phospho-D-glycerate <=> 3-Phospho-D-glyceroyl phosphate. ATP + 3-Phospho-D-glycerate <=> ADP + 3-Phospho-D-glyceroyl phosphate (R01512, EC 2.7.2.3). Catalysed by phosphoglycerate kinase: AOV_04570.
3) 3-Phospho-D-glyceroyl phosphate <=> D-Glyceraldehyde 3-phosphate. D-Glyceraldehyde 3-phosphate + Orthophosphate + NAD+ <=> 3-Phospho-D-glyceroyl phosphate + NADH + H+ (R01061, EC 1.2.1.12). Catalysed by glyceraldehyde 3-phosphate dehydrogenase (phosphorylating): AOV_04750.
4) D-Glyceraldehyde 3-phosphate <=> Glycerone phosphate (R01015, EC 5.3.1.1). Catalysed by triosephosphate isomerase (TIM): tpiA (AOV_01940).
5) D-Glyceraldehyde 3-phosphate + Glycerone phosphate <=> D-Fructose 1,6-bisphosphate. D-Fructose 1,6-bisphosphate <=> Glycerone phosphate + D-Glyceraldehyde 3-phosphate (R01068, EC 4.1.2.13). Catalysed by fructose-bisphosphate aldolase, class I: AOV_05095.
6) D-Fructose 1,6-bisphosphate => D-Fructose 6-phosphate. D-Fructose 1,6-bisphosphate + H2O <=> D-Fructose 6-phosphate + Orthophosphate (R00762, EC 3.1.3.11). Catalysed by fructose-1,6-bisphosphatase II: AOV_03565.
7) D-Fructose 6-phosphate + D-Glyceraldehyde 3-phosphate <=> D-Erythrose 4-phosphate + D-Xylulose 5-phosphate. Reaction R01067 (tktA), as in step 1 of reaction sequence 2.
8) D-Erythrose 4-phosphate + Glycerone phosphate => Sedoheptulose 1,7-bisphosphate. Sedoheptulose 1,7-bisphosphate <=> Glycerone phosphate + D-Erythrose 4-phosphate (R01829, EC 4.1.2.13). Catalysed by fructose-bisphosphate aldolase, class I: AOV_05095.
9) From the product of step 7: D-Erythrose 4-phosphate + D-Fructose 6-phosphate <=> Sedoheptulose 7-phosphate + D-Glyceraldehyde 3-phosphate. Reaction R08575 (AOV_02370), as in step 2 of reaction sequence 2.
10) From the product of step 8: Sedoheptulose 1,7-bisphosphate => Sedoheptulose 7-phosphate. Reaction R01845. No gene is listed for this step.
11) Sedoheptulose 7-phosphate + D-Glyceraldehyde 3-phosphate <=> D-Ribose 5-phosphate + D-Xylulose 5-phosphate. Reaction R01641 (tktA), as in step 3 of reaction sequence 2.
12) D-Ribose 5-phosphate <=> D-Ribulose 5-phosphate. Reaction R01056 (AOV_01985), as in step 5 of reaction sequence 2.
13) From the product of step 11: D-Xylulose 5-phosphate <=> D-Ribulose 5-phosphate. Reaction R01529 (rpe), as in step 4 of reaction sequence 2.
14) D-Ribulose 5-phosphate => D-Ribulose 1,5-bisphosphate. Reaction R01523. No gene is listed for this step.

## Reaction sequence 5 (genes listed for only part of it)
1) alpha-D-Glucose => alpha-D-Glucose 6-phosphate. Reaction R01786 or R02189 or R09085. No gene is listed for this step.
2) alpha-D-Glucose 6-phosphate <=> D-Fructose 6-phosphate. Reaction R13199. No gene is listed for this step.
3) D-Fructose 6-phosphate => D-Fructose 1,6-bisphosphate. Reaction R00756 or R05805. No gene is listed for this step.
4) D-Fructose 1,6-bisphosphate <=> Glycerone phosphate + D-Glyceraldehyde 3-phosphate. Reaction R01068 (AOV_05095), as in step 5 of reaction sequence 4.
5) Glycerone phosphate <=> D-Glyceraldehyde 3-phosphate. Reaction R01015 (tpiA), as in step 4 of reaction sequence 4.
6) D-Glyceraldehyde 3-phosphate <=> 3-Phospho-D-glyceroyl phosphate. Reaction R01061 (AOV_04750), as in step 3 of reaction sequence 4.
7) 3-Phospho-D-glyceroyl phosphate <=> 3-Phospho-D-glycerate. Reaction R01512 (AOV_04570), as in step 2 of reaction sequence 4.
8) 3-Phospho-D-glycerate <=> 2-Phospho-D-glycerate. 2-Phospho-D-glycerate <=> 3-Phospho-D-glycerate (R01518, EC 5.4.2.12). Catalysed by 2,3-bisphosphoglycerate-independent phosphoglycerate mutase: yibO (AOV_02860).
9) 2-Phospho-D-glycerate <=> Phosphoenolpyruvate. 2-Phospho-D-glycerate <=> Phosphoenolpyruvate + H2O (R00658, EC 4.2.1.11). Catalysed by enolase 1/2/3: eno (AOV_02110).
10) Phosphoenolpyruvate => Pyruvate. Reaction R00200. No gene is listed for this step.

## Further reactions
* Propanoyl-CoA => (S)-Methylmalonyl-CoA. ATP + Propanoyl-CoA + HCO3- <=> ADP + Orthophosphate + (S)-Methylmalonyl-CoA (R01859, EC 6.4.1.3). Catalysed by propionyl-CoA carboxylase alpha subunit: pycA (AOV_02960); propionyl-CoA carboxylase beta subunit: AOV_02715.
* Glycine => L-Serine. 5,10-Methylenetetrahydrofolate + Glycine + H2O <=> Tetrahydrofolate + L-Serine (R00945, EC 2.1.2.1). Catalysed by glycine hydroxymethyltransferase: glyA (AOV_00430).
* Glycine => Ammonia. Glycine + Tetrahydrofolate + NAD+ <=> 5,10-Methylenetetrahydrofolate + Ammonia + CO2 + NADH + H+ (R01221, EC 1.4.1.27). Catalysed by dihydrolipoyl dehydrogenase: gor, AOV_02845.
* 10-Formyltetrahydrofolate => 5,10-Methenyltetrahydrofolate. 5,10-Methenyltetrahydrofolate + H2O <=> 10-Formyltetrahydrofolate + H+ (R01655, EC 3.5.4.9). Catalysed by methylenetetrahydrofolate dehydrogenase (NADP+) / methenyltetrahydrofolate cyclohydrolase: AOV_00490.
* 5,10-Methenyltetrahydrofolate => 5,10-Methylenetetrahydrofolate. 5,10-Methylenetetrahydrofolate + NADP+ <=> 5,10-Methenyltetrahydrofolate + NADPH (R01220, EC 1.5.1.5). Catalysed by methylenetetrahydrofolate dehydrogenase (NADP+) / methenyltetrahydrofolate cyclohydrolase: AOV_00490.
* Dihydrolipoylprotein => Lipoylprotein. Dihydrolipoylprotein + NAD+ <=> Lipoylprotein + NADH + H+ (R03815, EC 1.8.1.4). Catalysed by dihydrolipoyl dehydrogenase: gor, AOV_02845.
* D-Ribose 5-phosphate <=> 5-Phospho-alpha-D-ribose 1-diphosphate. ATP + D-Ribose 5-phosphate <=> AMP + 5-Phospho-alpha-D-ribose 1-diphosphate (R01049, EC 2.7.6.1). Catalysed by ribose-phosphate pyrophosphokinase: AOV_03800.
* (Z)-But-2-ene-1,2,3-tricarboxylate <=> (2S,3R)-3-Hydroxybutane-1,2,3-tricarboxylate. (2S,3R)-3-Hydroxybutane-1,2,3-tricarboxylate <=> (Z)-But-2-ene-1,2,3-tricarboxylate + H2O (R04425, EC 4.2.1.99). Catalysed by aconitate hydratase A / 2-methylisocitrate dehydratase: acnA.
* Pyruvate => Acetyl-CoA. Pyruvate + CoA + NAD+ <=> Acetyl-CoA + CO2 + NADH + H+ (R00209, EC 1.2.1.104). Catalysed by pyruvate dehydrogenase E1 component subunit alpha: pdhA (AOV_00185); pyruvate dehydrogenase E1 component subunit beta: pdhB (AOV_04450); dihydrolipoyl dehydrogenase: gor, AOV_02845; pyruvate dehydrogenase E2 component (dihydrolipoyllysine-residue acetyltransferase): AOV_05105.
* 2-Oxoglutarate => Succinyl-CoA. 2-Oxoglutarate + CoA + NAD+ <=> Succinyl-CoA + CO2 + NADH + H+ (R08549, EC 1.2.1.105). Catalysed by 2-oxoglutarate dehydrogenase E1 component: sucA; dihydrolipoyl dehydrogenase: gor, AOV_02845; 2-oxoglutarate dehydrogenase E2 component (dihydrolipoamide succinyltransferase): AOV_04070.

The pathway described above: Carbon metabolism - Anaplasma ovis
KEGG pathway aoh01200
Class: Pathway map

## Modules complete in this genome
* Citrate cycle, first carbon oxidation, oxaloacetate => 2-oxoglutarate (M00010)
* Citrate cycle, second carbon oxidation, 2-oxoglutarate => oxaloacetate (M00011)
* PRPP biosynthesis, ribose-5P => PRPP (M00005)
* Pentose phosphate pathway, non-oxidative phase, fructose-6P => ribose-5P (M00007)
* Citrate cycle (TCA cycle, Krebs cycle) (M00009)
* Pyruvate oxidation, pyruvate => acetyl-CoA (M00307)
* CAM (Crassulacean acid metabolism), light (M00169)
